L-arginine degradation IV (arginine decarboxylase/agmatine deiminase pathway) in an organism or community that the file does not name
Subsystem of soybeangeorge (diCenzo-Lab/011_2023_Soybean_FBA), a genome-scale metabolic model of an organism or community that the file does not name. It holds 3 reactions and 7 genes.
The model file names no subsystems; reactions are grouped by the subsystem or pathway that their identifiers have in BiGG, VMH, KEGG or MetaCyc, so a group may be only a fragment of its pathway.

- H+ + L-arginine -> CO2 + agmatine in the cytosol. L-Arginine carboxy-lyase, encoded by GN7V-43021 or GN7V-52890 or GN7V-57005.
- H2O + agmatine -> ammonium + N-carbamoylputrescine in the cytosol. Agmatine iminohydrolase, encoded by GN7V-49418.
- 2 H+ + H2O + N-carbamoylputrescine -> CO2 + ammonium + putrescine in the cytosol. N-Carbamoylputrescine amidohydrolase, encoded by GN7V-55919 or GN7V-60749 or GN7V-63735.